Terpenoid backbone biosynthesis in Lactobacillus jensenii IM11
Subsystem of Lactobacillus jensenii IM11 (Tjmoutinho/Lactobacillus), a genome-scale metabolic model of Lactobacillus jensenii IM11. It holds 9 reactions and 8 genes.
The model file names no subsystems; reactions are grouped by the subsystem or pathway that their identifiers have in BiGG, VMH, KEGG or MetaCyc, so a group may be only a fragment of its pathway.

1. ATP:(R)-mevalonate 5-phosphotransferase, EC 2.7.1.36
   ATP + Mevalonic acid <-> ADP + H+ + 5-phosphomevalonate  (cytosol)
   Genes: 1434652_._3_._peg_._718 or 1434652_._3_._peg_._1024

2. ATP:(R)-5-phosphomevalonate phosphotransferase, EC 2.7.4.2
   ATP + H+ + 5-phosphomevalonate <-> ADP + 5-diphosphomevalonate  (cytosol)
   Genes: 1434652_._3_._peg_._716

3. ATP:(R)-5-diphosphomevalonate carboxy-lyase (adding ATP; isopentenyl-diphosphate-forming), EC 4.1.1.33
   ATP + 5-diphosphomevalonate -> ADP + Phosphate + CO2 + Isopentenyldiphosphate  (cytosol)
   Genes: 1434652_._3_._peg_._717

4. Isopentenyl-diphosphate delta3-delta2-isomerase, EC 5.3.3.2
   Isopentenyldiphosphate <-> DMAPP  (cytosol)
   Genes: 1434652_._3_._peg_._715

5. Dimethylallyl-diphosphate:isopentenyl-diphosphate, EC 2.5.1.1
   Isopentenyldiphosphate + DMAPP -> PPi + H+ + Geranyldiphosphate  (cytosol)
   Genes: 1434652_._3_._peg_._549

6. Geranyl-diphosphate:isopentenyl-diphosphate geranyltrans-transferase, EC 2.5.1.10
   Isopentenyldiphosphate + Geranyldiphosphate -> PPi + H+ + Farnesyldiphosphate  (cytosol)
   Genes: 1434652_._3_._peg_._549 or 1434652_._3_._peg_._549

7. Undecaprenyl diphosphate synthase, EC 2.5.1.31
   8 Isopentenyldiphosphate + Farnesyldiphosphate <-> 8 PPi + 8 H+ + Bactoprenyl diphosphate  (cytosol)
   Genes: 1434652_._3_._peg_._614

8. (2E,6E)-farnesyl-diphosphate:isopentenyl-diphosphate farnesyltranstransferase (adding 3 isopentenyl units), EC 2.5.1.83
   3 Isopentenyldiphosphate + Farnesyldiphosphate -> 3 PPi + 3 H+ + all-trans-Hexaprenyl diphosphate  (cytosol)

9. (R)-Mevalonate:NAD+ oxidoreductase (CoA-acetylating), EC 1.1.1.88
   2 NAD + CoA + Mevalonic acid <-> 2 NADH + 2 H+ + HMG-CoA  (cytosol)
   Genes: 1434652_._3_._peg_._1353

Genes: 1434652_._3_._peg_._715, 1434652_._3_._peg_._717, 1434652_._3_._peg_._718, 1434652_._3_._peg_._1024, 1434652_._3_._peg_._1353, 1434652_._3_._peg_._549, 1434652_._3_._peg_._716, 1434652_._3_._peg_._614